A KEGG organism pathway
Organism: Pedobacter sp. PACM 27299 (Prokaryotes > Bacteria > Bacteroidota > Pedobacter)
The steps and any description are KEGG's general ones. This genome's genes are matched to them by orthology.

Genes:
* AQ505_03155: single-stranded-DNA-specific exonuclease RecJ [K07462; EC 3.1.-.-]
* AQ505_23150: single-stranded DNA-binding protein [K03111]
* AQ505_25470: single-stranded DNA-binding protein [K03111]
* AQ505_23905: DNA recombination protein RecF [K03629]
* AQ505_24145: DNA repair protein RecO [K03584]
* AQ505_06170: recombination protein RecR [K06187]
* AQ505_03695: DNA recombination/repair protein RecA [K03553]
* AQ505_00870: DNA polymerase I [K02335; EC 2.7.7.7]
* AQ505_02390: ATP-dependent DNA helicase RuvA [K03550]
* AQ505_09390: ATP-dependent DNA helicase RuvB [K03551; EC 5.6.2.4]
* AQ505_24320: Holliday junction resolvase [K01159; EC 3.1.21.10]
* AQ505_25325: ATP-dependent DNA helicase RecG [K03655; EC 5.6.2.4]
* AQ505_22640: DNA polymerase III subunit alpha [K02337; EC 2.7.7.7]
* AQ505_05135: DNA polymerase III subunit beta [K02338; EC 2.7.7.7]
* AQ505_23135: DNA polymerase III subunit gamma/tau [K02343; EC 2.7.7.7]
* AQ505_21435: DNA polymerase III subunit delta [K02340; EC 2.7.7.7]
* AQ505_00065: DNA polymerase III subunit gamma/tau [K02341; EC 2.7.7.7]
* AQ505_07090: exonuclease [K02342; EC 2.7.7.7]
* AQ505_07490: DNA polymerase III subunit epsilon [K02342; EC 2.7.7.7]
* AQ505_09360: DNA polymerase III subunit epsilon [K02342; EC 2.7.7.7]
* AQ505_19610: primosomal protein N' [K04066; EC 5.6.2.4]

This pathway is Homologous recombination - Pedobacter sp. PACM 27299.
KEGG pathway pep03440
Class: Genetic Information Processing > Replication and repair
